# Pentose and glucuronate interconversions - Cutibacterium acnes TypeIA2 P.acn33
KEGG pathway paz00040
Organism: Cutibacterium acnes TypeIA2 P.acn33 (Prokaryotes > Bacteria > Actinomycetota > Cutibacterium)
Projected from a reference pathway through KEGG orthologs, so not all of it need apply to this organism.
Class: Metabolism > Carbohydrate metabolism

[Glucuronate degradation, glucuronate => pyruvate + glyceraldehyde-3P (module M00061, complete in this genome)]
Step 1: D-Glucuronate <=> D-Fructuronate (R01482, EC 5.3.1.12). Catalysed by glucuronate isomerase: TIA2EST2_11340.
Step 2: D-Fructuronate <=> D-Mannonate. D-Mannonate + NAD+ <=> D-Fructuronate + NADH + H+ (R02454, EC 1.1.1.57). Catalysed by fructuronate reductase: TIA2EST2_11335.
Step 3: D-Mannonate <=> 2-Dehydro-3-deoxy-D-gluconate. D-Mannonate <=> 2-Dehydro-3-deoxy-D-gluconate + H2O (R05606, EC 4.2.1.8). Catalysed by mannonate dehydratase: TIA2EST2_11330.
Step 4: 2-Dehydro-3-deoxy-D-gluconate <=> 2-Dehydro-3-deoxy-6-phospho-D-gluconate. ATP + 2-Dehydro-3-deoxy-D-gluconate <=> ADP + 2-Dehydro-3-deoxy-6-phospho-D-gluconate (R01541, EC 2.7.1.45). Catalysed by 2-dehydro-3-deoxygluconokinase: TIA2EST2_01780, TIA2EST2_04320.
Step 5: 2-Dehydro-3-deoxy-6-phospho-D-gluconate <=> Pyruvate + D-Glyceraldehyde 3-phosphate. 2-Dehydro-3-deoxy-6-phospho-D-gluconate <=> D-Glyceraldehyde 3-phosphate + Pyruvate (R05605, EC 4.1.2.14). Catalysed by 2-dehydro-3-deoxyphosphogluconate aldolase / (4S)-4-hydroxy-2-oxoglutarate aldolase: TIA2EST2_01785, TIA2EST2_10340.

[Further reactions]
  UDP-glucose <=> UDP-glucuronate. UDP-glucose + H2O + 2 NAD+ <=> UDP-glucuronate + 2 NADH + 2 H+ (R00286, EC 1.1.1.22). Catalysed by UDPglucose 6-dehydrogenase: TIA2EST2_02895.
  beta-D-Glucuronoside => D-Glucuronate. H2O + beta-D-Glucuronoside <=> D-Glucuronate + Alcohol (R01478, EC 3.2.1.31). Catalysed by beta-glucuronidase: TIA2EST2_11360.
  Xylitol <=> D-Xylulose. Xylitol + NAD+ <=> D-Xylulose + NADH + H+ (R01896, EC 1.1.1.14). Catalysed by L-iditol 2-dehydrogenase: TIA2EST2_03060, TIA2EST2_04490.
  D-Glucose 1-phosphate => UDP-glucose. UTP + D-Glucose 1-phosphate <=> Diphosphate + UDP-glucose (R00289, EC 2.7.7.9). Catalysed by UTP--glucose-1-phosphate uridylyltransferase: TIA2EST2_02355.
  D-Galacturonate <=> D-Tagaturonate (R01983, EC 5.3.1.12). Catalysed by glucuronate isomerase: TIA2EST2_11340.
  3-Dehydro-L-gulonate 6-phosphate => L-Xylulose 5-phosphate. 3-Dehydro-L-gulonate 6-phosphate + H+ <=> L-Xylulose 5-phosphate + CO2 (R07125, EC 4.1.1.85). Catalysed by 3-dehydro-L-gulonate-6-phosphate decarboxylase: ulaD (TIA2EST2_04305).
  D-Ribulose 5-phosphate <=> D-Xylulose 5-phosphate (R01529, EC 5.1.3.1). Catalysed by ribulose-phosphate 3-epimerase: TIA2EST2_05875.
  D-Arabinose <=> D-Ribulose (R01577, EC 5.3.1.3). Catalysed by L-fucose/D-arabinose isomerase: TIA2EST2_02995.
  D-Ribulose <=> D-Ribulose 5-phosphate. ATP + D-Ribulose <=> ADP + D-Ribulose 5-phosphate (R01526, EC 2.7.1.16). Catalysed by L-ribulokinase: TIA2EST2_11290.
  L-Ribulose <=> L-Ribulose 5-phosphate. ATP + L-Ribulose <=> ADP + L-Ribulose 5-phosphate (R02439, EC 2.7.1.16). Catalysed by L-ribulokinase: TIA2EST2_11290.
  L-Ribulose 5-phosphate <=> L-Xylulose 5-phosphate (R03244, EC 5.1.3.22). Catalysed by L-ribulose-5-phosphate 3-epimerase: TIA2EST2_04310.
  L-Ribulose 5-phosphate <=> D-Xylulose 5-phosphate (R05850, EC 5.1.3.4). Catalysed by L-ribulose-5-phosphate 4-epimerase: TIA2EST2_04315, TIA2EST2_11320.

[Modules complete in this genome]
  Glucuronate degradation, glucuronate => pyruvate + glyceraldehyde-3P (M00061)
